ecModel (SysBioChalmers/EnzymeConstrained_humanModels): Fatty acid activation (endoplasmic reticular) (part 3 of 4)
Organism: Homo sapiens
658 reactions and 7 genes.

reaction | equation | compartment | EC | gene rule | PMID
(arm) | (13Z)-docosenoyl-CoA + AMP + PPi -> pmet_HMR_2974 | endoplasmic reticulum | - | ACSL4 or ACSL3 or SLC27A2 or ACSL1 or ACSL5 | -
(No1) | 0.00023148 prot_O60488 [extracellular] + pmet_HMR_2974 [endoplasmic reticulum] -> ATP [endoplasmic reticulum] + cis-erucic acid [endoplasmic reticulum] + CoA [endoplasmic reticulum] | several | - | ACSL4 | -
(reversible) (arm) | ATP + cis-erucic acid + CoA -> pmet_HMR_2974_REV | endoplasmic reticulum | - | ACSL4 or ACSL3 or SLC27A2 or ACSL1 or ACSL5 | -
(reversible) (No1) | 0.0095785 prot_O60488 [extracellular] + pmet_HMR_2974_REV [endoplasmic reticulum] -> (13Z)-docosenoyl-CoA [endoplasmic reticulum] + AMP [endoplasmic reticulum] + PPi [endoplasmic reticulum] | several | - | ACSL4 | -
(reversible) (No2) | 0.0095785 prot_O95573 [extracellular] + pmet_HMR_2974_REV [endoplasmic reticulum] -> (13Z)-docosenoyl-CoA [endoplasmic reticulum] + AMP [endoplasmic reticulum] + PPi [endoplasmic reticulum] | several | - | ACSL3 | -
(reversible) (No3) | 0.0095785 prot_O14975 [extracellular] + pmet_HMR_2974_REV [endoplasmic reticulum] -> (13Z)-docosenoyl-CoA [endoplasmic reticulum] + AMP [endoplasmic reticulum] + PPi [endoplasmic reticulum] | several | - | SLC27A2 | -
(reversible) (No4) | 0.0095785 prot_P33121 [extracellular] + pmet_HMR_2974_REV [endoplasmic reticulum] -> (13Z)-docosenoyl-CoA [endoplasmic reticulum] + AMP [endoplasmic reticulum] + PPi [endoplasmic reticulum] | several | - | ACSL1 | -
(reversible) (No5) | 0.0095785 prot_Q9ULC5 [extracellular] + pmet_HMR_2974_REV [endoplasmic reticulum] -> (13Z)-docosenoyl-CoA [endoplasmic reticulum] + AMP [endoplasmic reticulum] + PPi [endoplasmic reticulum] | several | - | ACSL5 | -
(No2) | 0.00023148 prot_O95573 [extracellular] + pmet_HMR_2974 [endoplasmic reticulum] -> ATP [endoplasmic reticulum] + cis-erucic acid [endoplasmic reticulum] + CoA [endoplasmic reticulum] | several | - | ACSL3 | -
(No3) | 0.00023148 prot_O14975 [extracellular] + pmet_HMR_2974 [endoplasmic reticulum] -> ATP [endoplasmic reticulum] + cis-erucic acid [endoplasmic reticulum] + CoA [endoplasmic reticulum] | several | - | SLC27A2 | -
(No4) | 0.00023148 prot_P33121 [extracellular] + pmet_HMR_2974 [endoplasmic reticulum] -> ATP [endoplasmic reticulum] + cis-erucic acid [endoplasmic reticulum] + CoA [endoplasmic reticulum] | several | - | ACSL1 | -
(No5) | 0.00023148 prot_Q9ULC5 [extracellular] + pmet_HMR_2974 [endoplasmic reticulum] -> ATP [endoplasmic reticulum] + cis-erucic acid [endoplasmic reticulum] + CoA [endoplasmic reticulum] | several | - | ACSL5 | -
(arm) | (11Z)-docosenoyl-CoA + AMP + PPi -> pmet_HMR_2975 | endoplasmic reticulum | - | ACSL4 or ACSL3 or SLC27A2 or ACSL1 or ACSL5 | -
(No1) | 0.00023148 prot_O60488 [extracellular] + pmet_HMR_2975 [endoplasmic reticulum] -> ATP [endoplasmic reticulum] + cis-cetoleic acid [endoplasmic reticulum] + CoA [endoplasmic reticulum] | several | - | ACSL4 | -
(reversible) (arm) | ATP + cis-cetoleic acid + CoA -> pmet_HMR_2975_REV | endoplasmic reticulum | - | ACSL4 or ACSL3 or SLC27A2 or ACSL1 or ACSL5 | -
(reversible) (No1) | 0.0095785 prot_O60488 [extracellular] + pmet_HMR_2975_REV [endoplasmic reticulum] -> (11Z)-docosenoyl-CoA [endoplasmic reticulum] + AMP [endoplasmic reticulum] + PPi [endoplasmic reticulum] | several | - | ACSL4 | -
(reversible) (No2) | 0.0095785 prot_O95573 [extracellular] + pmet_HMR_2975_REV [endoplasmic reticulum] -> (11Z)-docosenoyl-CoA [endoplasmic reticulum] + AMP [endoplasmic reticulum] + PPi [endoplasmic reticulum] | several | - | ACSL3 | -
(reversible) (No3) | 0.0095785 prot_O14975 [extracellular] + pmet_HMR_2975_REV [endoplasmic reticulum] -> (11Z)-docosenoyl-CoA [endoplasmic reticulum] + AMP [endoplasmic reticulum] + PPi [endoplasmic reticulum] | several | - | SLC27A2 | -
(reversible) (No4) | 0.0095785 prot_P33121 [extracellular] + pmet_HMR_2975_REV [endoplasmic reticulum] -> (11Z)-docosenoyl-CoA [endoplasmic reticulum] + AMP [endoplasmic reticulum] + PPi [endoplasmic reticulum] | several | - | ACSL1 | -
(reversible) (No5) | 0.0095785 prot_Q9ULC5 [extracellular] + pmet_HMR_2975_REV [endoplasmic reticulum] -> (11Z)-docosenoyl-CoA [endoplasmic reticulum] + AMP [endoplasmic reticulum] + PPi [endoplasmic reticulum] | several | - | ACSL5 | -
(No2) | 0.00023148 prot_O95573 [extracellular] + pmet_HMR_2975 [endoplasmic reticulum] -> ATP [endoplasmic reticulum] + cis-cetoleic acid [endoplasmic reticulum] + CoA [endoplasmic reticulum] | several | - | ACSL3 | -
(No3) | 0.00023148 prot_O14975 [extracellular] + pmet_HMR_2975 [endoplasmic reticulum] -> ATP [endoplasmic reticulum] + cis-cetoleic acid [endoplasmic reticulum] + CoA [endoplasmic reticulum] | several | - | SLC27A2 | -
(No4) | 0.00023148 prot_P33121 [extracellular] + pmet_HMR_2975 [endoplasmic reticulum] -> ATP [endoplasmic reticulum] + cis-cetoleic acid [endoplasmic reticulum] + CoA [endoplasmic reticulum] | several | - | ACSL1 | -
(No5) | 0.00023148 prot_Q9ULC5 [extracellular] + pmet_HMR_2975 [endoplasmic reticulum] -> ATP [endoplasmic reticulum] + cis-cetoleic acid [endoplasmic reticulum] + CoA [endoplasmic reticulum] | several | - | ACSL5 | -
(arm) | AMP + PPi + tricosanoyl-CoA -> pmet_HMR_2976 | endoplasmic reticulum | - | ACSL4 or ACSL3 or SLC27A2 or ACSL1 or ACSL5 | -
(No1) | 0.00023148 prot_O60488 [extracellular] + pmet_HMR_2976 [endoplasmic reticulum] -> ATP [endoplasmic reticulum] + CoA [endoplasmic reticulum] + tricosanoic acid [endoplasmic reticulum] | several | - | ACSL4 | -
(reversible) (arm) | ATP + CoA + tricosanoic acid -> pmet_HMR_2976_REV | endoplasmic reticulum | - | ACSL4 or ACSL3 or SLC27A2 or ACSL1 or ACSL5 | -
(reversible) (No1) | 0.0095785 prot_O60488 [extracellular] + pmet_HMR_2976_REV [endoplasmic reticulum] -> AMP [endoplasmic reticulum] + PPi [endoplasmic reticulum] + tricosanoyl-CoA [endoplasmic reticulum] | several | - | ACSL4 | -
(reversible) (No2) | 0.0095785 prot_O95573 [extracellular] + pmet_HMR_2976_REV [endoplasmic reticulum] -> AMP [endoplasmic reticulum] + PPi [endoplasmic reticulum] + tricosanoyl-CoA [endoplasmic reticulum] | several | - | ACSL3 | -
(reversible) (No3) | 0.0095785 prot_O14975 [extracellular] + pmet_HMR_2976_REV [endoplasmic reticulum] -> AMP [endoplasmic reticulum] + PPi [endoplasmic reticulum] + tricosanoyl-CoA [endoplasmic reticulum] | several | - | SLC27A2 | -
(reversible) (No4) | 0.0095785 prot_P33121 [extracellular] + pmet_HMR_2976_REV [endoplasmic reticulum] -> AMP [endoplasmic reticulum] + PPi [endoplasmic reticulum] + tricosanoyl-CoA [endoplasmic reticulum] | several | - | ACSL1 | -
(reversible) (No5) | 0.0095785 prot_Q9ULC5 [extracellular] + pmet_HMR_2976_REV [endoplasmic reticulum] -> AMP [endoplasmic reticulum] + PPi [endoplasmic reticulum] + tricosanoyl-CoA [endoplasmic reticulum] | several | - | ACSL5 | -
(No2) | 0.00023148 prot_O95573 [extracellular] + pmet_HMR_2976 [endoplasmic reticulum] -> ATP [endoplasmic reticulum] + CoA [endoplasmic reticulum] + tricosanoic acid [endoplasmic reticulum] | several | - | ACSL3 | -
(No3) | 0.00023148 prot_O14975 [extracellular] + pmet_HMR_2976 [endoplasmic reticulum] -> ATP [endoplasmic reticulum] + CoA [endoplasmic reticulum] + tricosanoic acid [endoplasmic reticulum] | several | - | SLC27A2 | -
(No4) | 0.00023148 prot_P33121 [extracellular] + pmet_HMR_2976 [endoplasmic reticulum] -> ATP [endoplasmic reticulum] + CoA [endoplasmic reticulum] + tricosanoic acid [endoplasmic reticulum] | several | - | ACSL1 | -
(No5) | 0.00023148 prot_Q9ULC5 [extracellular] + pmet_HMR_2976 [endoplasmic reticulum] -> ATP [endoplasmic reticulum] + CoA [endoplasmic reticulum] + tricosanoic acid [endoplasmic reticulum] | several | - | ACSL5 | -
(arm) | AMP + PPi + tetracosanoyl-CoA -> pmet_HMR_2977 | endoplasmic reticulum | - | ACSL4 or ACSL3 or SLC27A2 or ACSL1 or ACSL5 | -
(No1) | 0.00023148 prot_O60488 [extracellular] + pmet_HMR_2977 [endoplasmic reticulum] -> ATP [endoplasmic reticulum] + CoA [endoplasmic reticulum] + lignocerate [endoplasmic reticulum] | several | - | ACSL4 | -
(reversible) (arm) | ATP + CoA + lignocerate -> pmet_HMR_2977_REV | endoplasmic reticulum | - | ACSL4 or ACSL3 or SLC27A2 or ACSL1 or ACSL5 | -
(reversible) (No1) | 0.0095785 prot_O60488 [extracellular] + pmet_HMR_2977_REV [endoplasmic reticulum] -> AMP [endoplasmic reticulum] + PPi [endoplasmic reticulum] + tetracosanoyl-CoA [endoplasmic reticulum] | several | - | ACSL4 | -
(reversible) (No2) | 0.0095785 prot_O95573 [extracellular] + pmet_HMR_2977_REV [endoplasmic reticulum] -> AMP [endoplasmic reticulum] + PPi [endoplasmic reticulum] + tetracosanoyl-CoA [endoplasmic reticulum] | several | - | ACSL3 | -
(reversible) (No3) | 0.0095785 prot_O14975 [extracellular] + pmet_HMR_2977_REV [endoplasmic reticulum] -> AMP [endoplasmic reticulum] + PPi [endoplasmic reticulum] + tetracosanoyl-CoA [endoplasmic reticulum] | several | - | SLC27A2 | -
(reversible) (No4) | 0.0095785 prot_P33121 [extracellular] + pmet_HMR_2977_REV [endoplasmic reticulum] -> AMP [endoplasmic reticulum] + PPi [endoplasmic reticulum] + tetracosanoyl-CoA [endoplasmic reticulum] | several | - | ACSL1 | -
(reversible) (No5) | 0.0095785 prot_Q9ULC5 [extracellular] + pmet_HMR_2977_REV [endoplasmic reticulum] -> AMP [endoplasmic reticulum] + PPi [endoplasmic reticulum] + tetracosanoyl-CoA [endoplasmic reticulum] | several | - | ACSL5 | -
(No2) | 0.00023148 prot_O95573 [extracellular] + pmet_HMR_2977 [endoplasmic reticulum] -> ATP [endoplasmic reticulum] + CoA [endoplasmic reticulum] + lignocerate [endoplasmic reticulum] | several | - | ACSL3 | -
(No3) | 0.00023148 prot_O14975 [extracellular] + pmet_HMR_2977 [endoplasmic reticulum] -> ATP [endoplasmic reticulum] + CoA [endoplasmic reticulum] + lignocerate [endoplasmic reticulum] | several | - | SLC27A2 | -
(No4) | 0.00023148 prot_P33121 [extracellular] + pmet_HMR_2977 [endoplasmic reticulum] -> ATP [endoplasmic reticulum] + CoA [endoplasmic reticulum] + lignocerate [endoplasmic reticulum] | several | - | ACSL1 | -
(No5) | 0.00023148 prot_Q9ULC5 [extracellular] + pmet_HMR_2977 [endoplasmic reticulum] -> ATP [endoplasmic reticulum] + CoA [endoplasmic reticulum] + lignocerate [endoplasmic reticulum] | several | - | ACSL5 | -
(arm) | (15Z)-tetracosenoyl-CoA + AMP + PPi -> pmet_HMR_2978 | endoplasmic reticulum | - | ACSL4 or ACSL3 or SLC27A2 or ACSL1 or ACSL5 | -
(No1) | 0.00023148 prot_O60488 [extracellular] + pmet_HMR_2978 [endoplasmic reticulum] -> ATP [endoplasmic reticulum] + CoA [endoplasmic reticulum] + nervonic acid [endoplasmic reticulum] | several | - | ACSL4 | -
(reversible) (arm) | ATP + CoA + nervonic acid -> pmet_HMR_2978_REV | endoplasmic reticulum | - | ACSL4 or ACSL3 or SLC27A2 or ACSL1 or ACSL5 | -
(reversible) (No1) | 0.0095785 prot_O60488 [extracellular] + pmet_HMR_2978_REV [endoplasmic reticulum] -> (15Z)-tetracosenoyl-CoA [endoplasmic reticulum] + AMP [endoplasmic reticulum] + PPi [endoplasmic reticulum] | several | - | ACSL4 | -
(reversible) (No2) | 0.0095785 prot_O95573 [extracellular] + pmet_HMR_2978_REV [endoplasmic reticulum] -> (15Z)-tetracosenoyl-CoA [endoplasmic reticulum] + AMP [endoplasmic reticulum] + PPi [endoplasmic reticulum] | several | - | ACSL3 | -
(reversible) (No3) | 0.0095785 prot_O14975 [extracellular] + pmet_HMR_2978_REV [endoplasmic reticulum] -> (15Z)-tetracosenoyl-CoA [endoplasmic reticulum] + AMP [endoplasmic reticulum] + PPi [endoplasmic reticulum] | several | - | SLC27A2 | -
(reversible) (No4) | 0.0095785 prot_P33121 [extracellular] + pmet_HMR_2978_REV [endoplasmic reticulum] -> (15Z)-tetracosenoyl-CoA [endoplasmic reticulum] + AMP [endoplasmic reticulum] + PPi [endoplasmic reticulum] | several | - | ACSL1 | -
(reversible) (No5) | 0.0095785 prot_Q9ULC5 [extracellular] + pmet_HMR_2978_REV [endoplasmic reticulum] -> (15Z)-tetracosenoyl-CoA [endoplasmic reticulum] + AMP [endoplasmic reticulum] + PPi [endoplasmic reticulum] | several | - | ACSL5 | -
(No2) | 0.00023148 prot_O95573 [extracellular] + pmet_HMR_2978 [endoplasmic reticulum] -> ATP [endoplasmic reticulum] + CoA [endoplasmic reticulum] + nervonic acid [endoplasmic reticulum] | several | - | ACSL3 | -
(No3) | 0.00023148 prot_O14975 [extracellular] + pmet_HMR_2978 [endoplasmic reticulum] -> ATP [endoplasmic reticulum] + CoA [endoplasmic reticulum] + nervonic acid [endoplasmic reticulum] | several | - | SLC27A2 | -
(No4) | 0.00023148 prot_P33121 [extracellular] + pmet_HMR_2978 [endoplasmic reticulum] -> ATP [endoplasmic reticulum] + CoA [endoplasmic reticulum] + nervonic acid [endoplasmic reticulum] | several | - | ACSL1 | -
(No5) | 0.00023148 prot_Q9ULC5 [extracellular] + pmet_HMR_2978 [endoplasmic reticulum] -> ATP [endoplasmic reticulum] + CoA [endoplasmic reticulum] + nervonic acid [endoplasmic reticulum] | several | - | ACSL5 | -
(arm) | AMP + hexacosanoyl-CoA + PPi -> pmet_HMR_2979 | endoplasmic reticulum | - | ACSL4 or ACSL3 or SLC27A2 or ACSL1 or ACSL5 | -
(No1) | 0.00023148 prot_O60488 [extracellular] + pmet_HMR_2979 [endoplasmic reticulum] -> ATP [endoplasmic reticulum] + cerotic acid [endoplasmic reticulum] + CoA [endoplasmic reticulum] | several | - | ACSL4 | -
(reversible) (arm) | ATP + cerotic acid + CoA -> pmet_HMR_2979_REV | endoplasmic reticulum | - | ACSL4 or ACSL3 or SLC27A2 or ACSL1 or ACSL5 | -
(reversible) (No1) | 0.0095785 prot_O60488 [extracellular] + pmet_HMR_2979_REV [endoplasmic reticulum] -> AMP [endoplasmic reticulum] + hexacosanoyl-CoA [endoplasmic reticulum] + PPi [endoplasmic reticulum] | several | - | ACSL4 | -
(reversible) (No2) | 0.0095785 prot_O95573 [extracellular] + pmet_HMR_2979_REV [endoplasmic reticulum] -> AMP [endoplasmic reticulum] + hexacosanoyl-CoA [endoplasmic reticulum] + PPi [endoplasmic reticulum] | several | - | ACSL3 | -
(reversible) (No3) | 0.0095785 prot_O14975 [extracellular] + pmet_HMR_2979_REV [endoplasmic reticulum] -> AMP [endoplasmic reticulum] + hexacosanoyl-CoA [endoplasmic reticulum] + PPi [endoplasmic reticulum] | several | - | SLC27A2 | -
(reversible) (No4) | 0.0095785 prot_P33121 [extracellular] + pmet_HMR_2979_REV [endoplasmic reticulum] -> AMP [endoplasmic reticulum] + hexacosanoyl-CoA [endoplasmic reticulum] + PPi [endoplasmic reticulum] | several | - | ACSL1 | -
(reversible) (No5) | 0.0095785 prot_Q9ULC5 [extracellular] + pmet_HMR_2979_REV [endoplasmic reticulum] -> AMP [endoplasmic reticulum] + hexacosanoyl-CoA [endoplasmic reticulum] + PPi [endoplasmic reticulum] | several | - | ACSL5 | -
(No2) | 0.00023148 prot_O95573 [extracellular] + pmet_HMR_2979 [endoplasmic reticulum] -> ATP [endoplasmic reticulum] + cerotic acid [endoplasmic reticulum] + CoA [endoplasmic reticulum] | several | - | ACSL3 | -
(No3) | 0.00023148 prot_O14975 [extracellular] + pmet_HMR_2979 [endoplasmic reticulum] -> ATP [endoplasmic reticulum] + cerotic acid [endoplasmic reticulum] + CoA [endoplasmic reticulum] | several | - | SLC27A2 | -
(No4) | 0.00023148 prot_P33121 [extracellular] + pmet_HMR_2979 [endoplasmic reticulum] -> ATP [endoplasmic reticulum] + cerotic acid [endoplasmic reticulum] + CoA [endoplasmic reticulum] | several | - | ACSL1 | -
(No5) | 0.00023148 prot_Q9ULC5 [extracellular] + pmet_HMR_2979 [endoplasmic reticulum] -> ATP [endoplasmic reticulum] + cerotic acid [endoplasmic reticulum] + CoA [endoplasmic reticulum] | several | - | ACSL5 | -
(arm) | AMP + hexacosenoyl-CoA + PPi -> pmet_HMR_2980 | endoplasmic reticulum | - | ACSL4 or ACSL3 or SLC27A2 or ACSL1 or ACSL5 | -
(No1) | 0.00023148 prot_O60488 [extracellular] + pmet_HMR_2980 [endoplasmic reticulum] -> ATP [endoplasmic reticulum] + CoA [endoplasmic reticulum] + ximenic acid [endoplasmic reticulum] | several | - | ACSL4 | -
(reversible) (arm) | ATP + CoA + ximenic acid -> pmet_HMR_2980_REV | endoplasmic reticulum | - | ACSL4 or ACSL3 or SLC27A2 or ACSL1 or ACSL5 | -
(reversible) (No1) | 0.0095785 prot_O60488 [extracellular] + pmet_HMR_2980_REV [endoplasmic reticulum] -> AMP [endoplasmic reticulum] + hexacosenoyl-CoA [endoplasmic reticulum] + PPi [endoplasmic reticulum] | several | - | ACSL4 | -
(reversible) (No2) | 0.0095785 prot_O95573 [extracellular] + pmet_HMR_2980_REV [endoplasmic reticulum] -> AMP [endoplasmic reticulum] + hexacosenoyl-CoA [endoplasmic reticulum] + PPi [endoplasmic reticulum] | several | - | ACSL3 | -
(reversible) (No3) | 0.0095785 prot_O14975 [extracellular] + pmet_HMR_2980_REV [endoplasmic reticulum] -> AMP [endoplasmic reticulum] + hexacosenoyl-CoA [endoplasmic reticulum] + PPi [endoplasmic reticulum] | several | - | SLC27A2 | -
(reversible) (No4) | 0.0095785 prot_P33121 [extracellular] + pmet_HMR_2980_REV [endoplasmic reticulum] -> AMP [endoplasmic reticulum] + hexacosenoyl-CoA [endoplasmic reticulum] + PPi [endoplasmic reticulum] | several | - | ACSL1 | -
(reversible) (No5) | 0.0095785 prot_Q9ULC5 [extracellular] + pmet_HMR_2980_REV [endoplasmic reticulum] -> AMP [endoplasmic reticulum] + hexacosenoyl-CoA [endoplasmic reticulum] + PPi [endoplasmic reticulum] | several | - | ACSL5 | -
(No2) | 0.00023148 prot_O95573 [extracellular] + pmet_HMR_2980 [endoplasmic reticulum] -> ATP [endoplasmic reticulum] + CoA [endoplasmic reticulum] + ximenic acid [endoplasmic reticulum] | several | - | ACSL3 | -
(No3) | 0.00023148 prot_O14975 [extracellular] + pmet_HMR_2980 [endoplasmic reticulum] -> ATP [endoplasmic reticulum] + CoA [endoplasmic reticulum] + ximenic acid [endoplasmic reticulum] | several | - | SLC27A2 | -
(No4) | 0.00023148 prot_P33121 [extracellular] + pmet_HMR_2980 [endoplasmic reticulum] -> ATP [endoplasmic reticulum] + CoA [endoplasmic reticulum] + ximenic acid [endoplasmic reticulum] | several | - | ACSL1 | -
(No5) | 0.00023148 prot_Q9ULC5 [extracellular] + pmet_HMR_2980 [endoplasmic reticulum] -> ATP [endoplasmic reticulum] + CoA [endoplasmic reticulum] + ximenic acid [endoplasmic reticulum] | several | - | ACSL5 | -
(arm) | AMP + linolenoyl-CoA + PPi -> pmet_HMR_2981 | endoplasmic reticulum | - | ACSL4 or ACSL3 or SLC27A2 or ACSL1 or ACSL5 | -
(No1) | 0.00023148 prot_O60488 [extracellular] + pmet_HMR_2981 [endoplasmic reticulum] -> ATP [endoplasmic reticulum] + CoA [endoplasmic reticulum] + linolenate [endoplasmic reticulum] | several | - | ACSL4 | -
(reversible) (arm) | ATP + CoA + linolenate -> pmet_HMR_2981_REV | endoplasmic reticulum | - | ACSL4 or ACSL3 or SLC27A2 or ACSL1 or ACSL5 | -
(reversible) (No1) | 0.0095785 prot_O60488 [extracellular] + pmet_HMR_2981_REV [endoplasmic reticulum] -> AMP [endoplasmic reticulum] + linolenoyl-CoA [endoplasmic reticulum] + PPi [endoplasmic reticulum] | several | - | ACSL4 | -
(reversible) (No2) | 0.0095785 prot_O95573 [extracellular] + pmet_HMR_2981_REV [endoplasmic reticulum] -> AMP [endoplasmic reticulum] + linolenoyl-CoA [endoplasmic reticulum] + PPi [endoplasmic reticulum] | several | - | ACSL3 | -
(reversible) (No3) | 0.0095785 prot_O14975 [extracellular] + pmet_HMR_2981_REV [endoplasmic reticulum] -> AMP [endoplasmic reticulum] + linolenoyl-CoA [endoplasmic reticulum] + PPi [endoplasmic reticulum] | several | - | SLC27A2 | -
(reversible) (No4) | 0.0095785 prot_P33121 [extracellular] + pmet_HMR_2981_REV [endoplasmic reticulum] -> AMP [endoplasmic reticulum] + linolenoyl-CoA [endoplasmic reticulum] + PPi [endoplasmic reticulum] | several | - | ACSL1 | -
(reversible) (No5) | 0.0095785 prot_Q9ULC5 [extracellular] + pmet_HMR_2981_REV [endoplasmic reticulum] -> AMP [endoplasmic reticulum] + linolenoyl-CoA [endoplasmic reticulum] + PPi [endoplasmic reticulum] | several | - | ACSL5 | -
(No2) | 0.00023148 prot_O95573 [extracellular] + pmet_HMR_2981 [endoplasmic reticulum] -> ATP [endoplasmic reticulum] + CoA [endoplasmic reticulum] + linolenate [endoplasmic reticulum] | several | - | ACSL3 | -
(No3) | 0.00023148 prot_O14975 [extracellular] + pmet_HMR_2981 [endoplasmic reticulum] -> ATP [endoplasmic reticulum] + CoA [endoplasmic reticulum] + linolenate [endoplasmic reticulum] | several | - | SLC27A2 | -
(No4) | 0.00023148 prot_P33121 [extracellular] + pmet_HMR_2981 [endoplasmic reticulum] -> ATP [endoplasmic reticulum] + CoA [endoplasmic reticulum] + linolenate [endoplasmic reticulum] | several | - | ACSL1 | -
(No5) | 0.00023148 prot_Q9ULC5 [extracellular] + pmet_HMR_2981 [endoplasmic reticulum] -> ATP [endoplasmic reticulum] + CoA [endoplasmic reticulum] + linolenate [endoplasmic reticulum] | several | - | ACSL5 | -
(arm) | (6Z,9Z,12Z,15Z)-octadecatetraenoyl-CoA + AMP + PPi -> pmet_HMR_2982 | endoplasmic reticulum | - | ACSL4 or ACSL3 or SLC27A2 or ACSL1 or ACSL5 | -
(No1) | 0.00023148 prot_O60488 [extracellular] + pmet_HMR_2982 [endoplasmic reticulum] -> ATP [endoplasmic reticulum] + CoA [endoplasmic reticulum] + stearidonic acid [endoplasmic reticulum] | several | - | ACSL4 | -
(reversible) (arm) | ATP + CoA + stearidonic acid -> pmet_HMR_2982_REV | endoplasmic reticulum | - | ACSL4 or ACSL3 or SLC27A2 or ACSL1 or ACSL5 | -
(reversible) (No1) | 0.0095785 prot_O60488 [extracellular] + pmet_HMR_2982_REV [endoplasmic reticulum] -> (6Z,9Z,12Z,15Z)-octadecatetraenoyl-CoA [endoplasmic reticulum] + AMP [endoplasmic reticulum] + PPi [endoplasmic reticulum] | several | - | ACSL4 | -
(reversible) (No2) | 0.0095785 prot_O95573 [extracellular] + pmet_HMR_2982_REV [endoplasmic reticulum] -> (6Z,9Z,12Z,15Z)-octadecatetraenoyl-CoA [endoplasmic reticulum] + AMP [endoplasmic reticulum] + PPi [endoplasmic reticulum] | several | - | ACSL3 | -
(reversible) (No3) | 0.0095785 prot_O14975 [extracellular] + pmet_HMR_2982_REV [endoplasmic reticulum] -> (6Z,9Z,12Z,15Z)-octadecatetraenoyl-CoA [endoplasmic reticulum] + AMP [endoplasmic reticulum] + PPi [endoplasmic reticulum] | several | - | SLC27A2 | -
(reversible) (No4) | 0.0095785 prot_P33121 [extracellular] + pmet_HMR_2982_REV [endoplasmic reticulum] -> (6Z,9Z,12Z,15Z)-octadecatetraenoyl-CoA [endoplasmic reticulum] + AMP [endoplasmic reticulum] + PPi [endoplasmic reticulum] | several | - | ACSL1 | -
(reversible) (No5) | 0.0095785 prot_Q9ULC5 [extracellular] + pmet_HMR_2982_REV [endoplasmic reticulum] -> (6Z,9Z,12Z,15Z)-octadecatetraenoyl-CoA [endoplasmic reticulum] + AMP [endoplasmic reticulum] + PPi [endoplasmic reticulum] | several | - | ACSL5 | -
(No2) | 0.00023148 prot_O95573 [extracellular] + pmet_HMR_2982 [endoplasmic reticulum] -> ATP [endoplasmic reticulum] + CoA [endoplasmic reticulum] + stearidonic acid [endoplasmic reticulum] | several | - | ACSL3 | -
(No3) | 0.00023148 prot_O14975 [extracellular] + pmet_HMR_2982 [endoplasmic reticulum] -> ATP [endoplasmic reticulum] + CoA [endoplasmic reticulum] + stearidonic acid [endoplasmic reticulum] | several | - | SLC27A2 | -
(No4) | 0.00023148 prot_P33121 [extracellular] + pmet_HMR_2982 [endoplasmic reticulum] -> ATP [endoplasmic reticulum] + CoA [endoplasmic reticulum] + stearidonic acid [endoplasmic reticulum] | several | - | ACSL1 | -
(No5) | 0.00023148 prot_Q9ULC5 [extracellular] + pmet_HMR_2982 [endoplasmic reticulum] -> ATP [endoplasmic reticulum] + CoA [endoplasmic reticulum] + stearidonic acid [endoplasmic reticulum] | several | - | ACSL5 | -
(arm) | (8Z,11Z,14Z,17Z)-eicosatetraenoyl-CoA + AMP + PPi -> pmet_HMR_2983 | endoplasmic reticulum | - | ACSL4 or ACSL3 or SLC27A2 or ACSL1 or ACSL5 | -
(No1) | 0.00023148 prot_O60488 [extracellular] + pmet_HMR_2983 [endoplasmic reticulum] -> ATP [endoplasmic reticulum] + CoA [endoplasmic reticulum] + omega-3-arachidonic acid [endoplasmic reticulum] | several | - | ACSL4 | -
(reversible) (arm) | ATP + CoA + omega-3-arachidonic acid -> pmet_HMR_2983_REV | endoplasmic reticulum | - | ACSL4 or ACSL3 or SLC27A2 or ACSL1 or ACSL5 | -
(reversible) (No1) | 0.0095785 prot_O60488 [extracellular] + pmet_HMR_2983_REV [endoplasmic reticulum] -> (8Z,11Z,14Z,17Z)-eicosatetraenoyl-CoA [endoplasmic reticulum] + AMP [endoplasmic reticulum] + PPi [endoplasmic reticulum] | several | - | ACSL4 | -
(reversible) (No2) | 0.0095785 prot_O95573 [extracellular] + pmet_HMR_2983_REV [endoplasmic reticulum] -> (8Z,11Z,14Z,17Z)-eicosatetraenoyl-CoA [endoplasmic reticulum] + AMP [endoplasmic reticulum] + PPi [endoplasmic reticulum] | several | - | ACSL3 | -
(reversible) (No3) | 0.0095785 prot_O14975 [extracellular] + pmet_HMR_2983_REV [endoplasmic reticulum] -> (8Z,11Z,14Z,17Z)-eicosatetraenoyl-CoA [endoplasmic reticulum] + AMP [endoplasmic reticulum] + PPi [endoplasmic reticulum] | several | - | SLC27A2 | -
(reversible) (No4) | 0.0095785 prot_P33121 [extracellular] + pmet_HMR_2983_REV [endoplasmic reticulum] -> (8Z,11Z,14Z,17Z)-eicosatetraenoyl-CoA [endoplasmic reticulum] + AMP [endoplasmic reticulum] + PPi [endoplasmic reticulum] | several | - | ACSL1 | -
(reversible) (No5) | 0.0095785 prot_Q9ULC5 [extracellular] + pmet_HMR_2983_REV [endoplasmic reticulum] -> (8Z,11Z,14Z,17Z)-eicosatetraenoyl-CoA [endoplasmic reticulum] + AMP [endoplasmic reticulum] + PPi [endoplasmic reticulum] | several | - | ACSL5 | -
(No2) | 0.00023148 prot_O95573 [extracellular] + pmet_HMR_2983 [endoplasmic reticulum] -> ATP [endoplasmic reticulum] + CoA [endoplasmic reticulum] + omega-3-arachidonic acid [endoplasmic reticulum] | several | - | ACSL3 | -
(No3) | 0.00023148 prot_O14975 [extracellular] + pmet_HMR_2983 [endoplasmic reticulum] -> ATP [endoplasmic reticulum] + CoA [endoplasmic reticulum] + omega-3-arachidonic acid [endoplasmic reticulum] | several | - | SLC27A2 | -
(No4) | 0.00023148 prot_P33121 [extracellular] + pmet_HMR_2983 [endoplasmic reticulum] -> ATP [endoplasmic reticulum] + CoA [endoplasmic reticulum] + omega-3-arachidonic acid [endoplasmic reticulum] | several | - | ACSL1 | -
(No5) | 0.00023148 prot_Q9ULC5 [extracellular] + pmet_HMR_2983 [endoplasmic reticulum] -> ATP [endoplasmic reticulum] + CoA [endoplasmic reticulum] + omega-3-arachidonic acid [endoplasmic reticulum] | several | - | ACSL5 | -
(arm) | (5Z,8Z,11Z,14Z,17Z)-eicosapentaenoyl-CoA + AMP + PPi -> pmet_HMR_2984 | endoplasmic reticulum | - | ACSL4 or ACSL3 or SLC27A2 or ACSL1 or ACSL5 | -
(No1) | 0.00023148 prot_O60488 [extracellular] + pmet_HMR_2984 [endoplasmic reticulum] -> ATP [endoplasmic reticulum] + CoA [endoplasmic reticulum] + EPA [endoplasmic reticulum] | several | - | ACSL4 | -
(reversible) (arm) | ATP + CoA + EPA -> pmet_HMR_2984_REV | endoplasmic reticulum | - | ACSL4 or ACSL3 or SLC27A2 or ACSL1 or ACSL5 | -
(reversible) (No1) | 0.0095785 prot_O60488 [extracellular] + pmet_HMR_2984_REV [endoplasmic reticulum] -> (5Z,8Z,11Z,14Z,17Z)-eicosapentaenoyl-CoA [endoplasmic reticulum] + AMP [endoplasmic reticulum] + PPi [endoplasmic reticulum] | several | - | ACSL4 | -
(reversible) (No2) | 0.0095785 prot_O95573 [extracellular] + pmet_HMR_2984_REV [endoplasmic reticulum] -> (5Z,8Z,11Z,14Z,17Z)-eicosapentaenoyl-CoA [endoplasmic reticulum] + AMP [endoplasmic reticulum] + PPi [endoplasmic reticulum] | several | - | ACSL3 | -
(reversible) (No3) | 0.0095785 prot_O14975 [extracellular] + pmet_HMR_2984_REV [endoplasmic reticulum] -> (5Z,8Z,11Z,14Z,17Z)-eicosapentaenoyl-CoA [endoplasmic reticulum] + AMP [endoplasmic reticulum] + PPi [endoplasmic reticulum] | several | - | SLC27A2 | -
(reversible) (No4) | 0.0095785 prot_P33121 [extracellular] + pmet_HMR_2984_REV [endoplasmic reticulum] -> (5Z,8Z,11Z,14Z,17Z)-eicosapentaenoyl-CoA [endoplasmic reticulum] + AMP [endoplasmic reticulum] + PPi [endoplasmic reticulum] | several | - | ACSL1 | -
(reversible) (No5) | 0.0095785 prot_Q9ULC5 [extracellular] + pmet_HMR_2984_REV [endoplasmic reticulum] -> (5Z,8Z,11Z,14Z,17Z)-eicosapentaenoyl-CoA [endoplasmic reticulum] + AMP [endoplasmic reticulum] + PPi [endoplasmic reticulum] | several | - | ACSL5 | -
(No2) | 0.00023148 prot_O95573 [extracellular] + pmet_HMR_2984 [endoplasmic reticulum] -> ATP [endoplasmic reticulum] + CoA [endoplasmic reticulum] + EPA [endoplasmic reticulum] | several | - | ACSL3 | -
(No3) | 0.00023148 prot_O14975 [extracellular] + pmet_HMR_2984 [endoplasmic reticulum] -> ATP [endoplasmic reticulum] + CoA [endoplasmic reticulum] + EPA [endoplasmic reticulum] | several | - | SLC27A2 | -
(No4) | 0.00023148 prot_P33121 [extracellular] + pmet_HMR_2984 [endoplasmic reticulum] -> ATP [endoplasmic reticulum] + CoA [endoplasmic reticulum] + EPA [endoplasmic reticulum] | several | - | ACSL1 | -
(No5) | 0.00023148 prot_Q9ULC5 [extracellular] + pmet_HMR_2984 [endoplasmic reticulum] -> ATP [endoplasmic reticulum] + CoA [endoplasmic reticulum] + EPA [endoplasmic reticulum] | several | - | ACSL5 | -
(arm) | (7Z,10Z,13Z,16Z,19Z)-docosapentaenoyl-CoA + AMP + PPi -> pmet_HMR_2985 | endoplasmic reticulum | - | ACSL4 or ACSL3 or SLC27A2 or ACSL1 or ACSL5 | -
(No1) | 0.00023148 prot_O60488 [extracellular] + pmet_HMR_2985 [endoplasmic reticulum] -> ATP [endoplasmic reticulum] + CoA [endoplasmic reticulum] + DPA [endoplasmic reticulum] | several | - | ACSL4 | -
(reversible) (arm) | ATP + CoA + DPA -> pmet_HMR_2985_REV | endoplasmic reticulum | - | ACSL4 or ACSL3 or SLC27A2 or ACSL1 or ACSL5 | -
(reversible) (No1) | 0.0095785 prot_O60488 [extracellular] + pmet_HMR_2985_REV [endoplasmic reticulum] -> (7Z,10Z,13Z,16Z,19Z)-docosapentaenoyl-CoA [endoplasmic reticulum] + AMP [endoplasmic reticulum] + PPi [endoplasmic reticulum] | several | - | ACSL4 | -
(reversible) (No2) | 0.0095785 prot_O95573 [extracellular] + pmet_HMR_2985_REV [endoplasmic reticulum] -> (7Z,10Z,13Z,16Z,19Z)-docosapentaenoyl-CoA [endoplasmic reticulum] + AMP [endoplasmic reticulum] + PPi [endoplasmic reticulum] | several | - | ACSL3 | -
(reversible) (No3) | 0.0095785 prot_O14975 [extracellular] + pmet_HMR_2985_REV [endoplasmic reticulum] -> (7Z,10Z,13Z,16Z,19Z)-docosapentaenoyl-CoA [endoplasmic reticulum] + AMP [endoplasmic reticulum] + PPi [endoplasmic reticulum] | several | - | SLC27A2 | -
(reversible) (No4) | 0.0095785 prot_P33121 [extracellular] + pmet_HMR_2985_REV [endoplasmic reticulum] -> (7Z,10Z,13Z,16Z,19Z)-docosapentaenoyl-CoA [endoplasmic reticulum] + AMP [endoplasmic reticulum] + PPi [endoplasmic reticulum] | several | - | ACSL1 | -
(reversible) (No5) | 0.0095785 prot_Q9ULC5 [extracellular] + pmet_HMR_2985_REV [endoplasmic reticulum] -> (7Z,10Z,13Z,16Z,19Z)-docosapentaenoyl-CoA [endoplasmic reticulum] + AMP [endoplasmic reticulum] + PPi [endoplasmic reticulum] | several | - | ACSL5 | -
(No2) | 0.00023148 prot_O95573 [extracellular] + pmet_HMR_2985 [endoplasmic reticulum] -> ATP [endoplasmic reticulum] + CoA [endoplasmic reticulum] + DPA [endoplasmic reticulum] | several | - | ACSL3 | -
(No3) | 0.00023148 prot_O14975 [extracellular] + pmet_HMR_2985 [endoplasmic reticulum] -> ATP [endoplasmic reticulum] + CoA [endoplasmic reticulum] + DPA [endoplasmic reticulum] | several | - | SLC27A2 | -
(No4) | 0.00023148 prot_P33121 [extracellular] + pmet_HMR_2985 [endoplasmic reticulum] -> ATP [endoplasmic reticulum] + CoA [endoplasmic reticulum] + DPA [endoplasmic reticulum] | several | - | ACSL1 | -
(No5) | 0.00023148 prot_Q9ULC5 [extracellular] + pmet_HMR_2985 [endoplasmic reticulum] -> ATP [endoplasmic reticulum] + CoA [endoplasmic reticulum] + DPA [endoplasmic reticulum] | several | - | ACSL5 | -
(arm) | (9Z,12Z,15Z,18Z,21Z)-TPA + ATP + CoA -> pmet_HMR_2986 | endoplasmic reticulum | - | ACSL4 or ACSL3 or SLC27A2 or ACSL1 or ACSL5 | -
(No1) | 0.0095785 prot_O60488 [extracellular] + pmet_HMR_2986 [endoplasmic reticulum] -> (9Z,12Z,15Z,18Z,21Z)-tetracosapentaenoyl-CoA [endoplasmic reticulum] + AMP [endoplasmic reticulum] + PPi [endoplasmic reticulum] | several | - | ACSL4 | -
(reversible) (arm) | (9Z,12Z,15Z,18Z,21Z)-tetracosapentaenoyl-CoA + AMP + PPi -> pmet_HMR_2986_REV | endoplasmic reticulum | - | ACSL4 or ACSL3 or SLC27A2 or ACSL1 or ACSL5 | -
(reversible) (No1) | 0.00023148 prot_O60488 [extracellular] + pmet_HMR_2986_REV [endoplasmic reticulum] -> (9Z,12Z,15Z,18Z,21Z)-TPA [endoplasmic reticulum] + ATP [endoplasmic reticulum] + CoA [endoplasmic reticulum] | several | - | ACSL4 | -
(reversible) (No2) | 0.00023148 prot_O95573 [extracellular] + pmet_HMR_2986_REV [endoplasmic reticulum] -> (9Z,12Z,15Z,18Z,21Z)-TPA [endoplasmic reticulum] + ATP [endoplasmic reticulum] + CoA [endoplasmic reticulum] | several | - | ACSL3 | -
(reversible) (No3) | 0.00023148 prot_O14975 [extracellular] + pmet_HMR_2986_REV [endoplasmic reticulum] -> (9Z,12Z,15Z,18Z,21Z)-TPA [endoplasmic reticulum] + ATP [endoplasmic reticulum] + CoA [endoplasmic reticulum] | several | - | SLC27A2 | -
(reversible) (No4) | 0.00023148 prot_P33121 [extracellular] + pmet_HMR_2986_REV [endoplasmic reticulum] -> (9Z,12Z,15Z,18Z,21Z)-TPA [endoplasmic reticulum] + ATP [endoplasmic reticulum] + CoA [endoplasmic reticulum] | several | - | ACSL1 | -
(reversible) (No5) | 0.00023148 prot_Q9ULC5 [extracellular] + pmet_HMR_2986_REV [endoplasmic reticulum] -> (9Z,12Z,15Z,18Z,21Z)-TPA [endoplasmic reticulum] + ATP [endoplasmic reticulum] + CoA [endoplasmic reticulum] | several | - | ACSL5 | -
(No2) | 0.0095785 prot_O95573 [extracellular] + pmet_HMR_2986 [endoplasmic reticulum] -> (9Z,12Z,15Z,18Z,21Z)-tetracosapentaenoyl-CoA [endoplasmic reticulum] + AMP [endoplasmic reticulum] + PPi [endoplasmic reticulum] | several | - | ACSL3 | -
(No3) | 0.0095785 prot_O14975 [extracellular] + pmet_HMR_2986 [endoplasmic reticulum] -> (9Z,12Z,15Z,18Z,21Z)-tetracosapentaenoyl-CoA [endoplasmic reticulum] + AMP [endoplasmic reticulum] + PPi [endoplasmic reticulum] | several | - | SLC27A2 | -
(No4) | 0.0095785 prot_P33121 [extracellular] + pmet_HMR_2986 [endoplasmic reticulum] -> (9Z,12Z,15Z,18Z,21Z)-tetracosapentaenoyl-CoA [endoplasmic reticulum] + AMP [endoplasmic reticulum] + PPi [endoplasmic reticulum] | several | - | ACSL1 | -
(No5) | 0.0095785 prot_Q9ULC5 [extracellular] + pmet_HMR_2986 [endoplasmic reticulum] -> (9Z,12Z,15Z,18Z,21Z)-tetracosapentaenoyl-CoA [endoplasmic reticulum] + AMP [endoplasmic reticulum] + PPi [endoplasmic reticulum] | several | - | ACSL5 | -
(arm) | (6Z,9Z,12Z,15Z,18Z,21Z)-THA + ATP + CoA -> pmet_HMR_2987 | endoplasmic reticulum | - | ACSL4 or ACSL3 or SLC27A2 or ACSL1 or ACSL5 | -
(No1) | 0.0095785 prot_O60488 [extracellular] + pmet_HMR_2987 [endoplasmic reticulum] -> (6Z,9Z,12Z,15Z,18Z,21Z)-tetracosahexaenoyl-CoA [endoplasmic reticulum] + AMP [endoplasmic reticulum] + PPi [endoplasmic reticulum] | several | - | ACSL4 | -
(reversible) (arm) | (6Z,9Z,12Z,15Z,18Z,21Z)-tetracosahexaenoyl-CoA + AMP + PPi -> pmet_HMR_2987_REV | endoplasmic reticulum | - | ACSL4 or ACSL3 or SLC27A2 or ACSL1 or ACSL5 | -
(reversible) (No1) | 0.00023148 prot_O60488 [extracellular] + pmet_HMR_2987_REV [endoplasmic reticulum] -> (6Z,9Z,12Z,15Z,18Z,21Z)-THA [endoplasmic reticulum] + ATP [endoplasmic reticulum] + CoA [endoplasmic reticulum] | several | - | ACSL4 | -
(reversible) (No2) | 0.00023148 prot_O95573 [extracellular] + pmet_HMR_2987_REV [endoplasmic reticulum] -> (6Z,9Z,12Z,15Z,18Z,21Z)-THA [endoplasmic reticulum] + ATP [endoplasmic reticulum] + CoA [endoplasmic reticulum] | several | - | ACSL3 | -
(reversible) (No3) | 0.00023148 prot_O14975 [extracellular] + pmet_HMR_2987_REV [endoplasmic reticulum] -> (6Z,9Z,12Z,15Z,18Z,21Z)-THA [endoplasmic reticulum] + ATP [endoplasmic reticulum] + CoA [endoplasmic reticulum] | several | - | SLC27A2 | -
(reversible) (No4) | 0.00023148 prot_P33121 [extracellular] + pmet_HMR_2987_REV [endoplasmic reticulum] -> (6Z,9Z,12Z,15Z,18Z,21Z)-THA [endoplasmic reticulum] + ATP [endoplasmic reticulum] + CoA [endoplasmic reticulum] | several | - | ACSL1 | -
(reversible) (No5) | 0.00023148 prot_Q9ULC5 [extracellular] + pmet_HMR_2987_REV [endoplasmic reticulum] -> (6Z,9Z,12Z,15Z,18Z,21Z)-THA [endoplasmic reticulum] + ATP [endoplasmic reticulum] + CoA [endoplasmic reticulum] | several | - | ACSL5 | -
(No2) | 0.0095785 prot_O95573 [extracellular] + pmet_HMR_2987 [endoplasmic reticulum] -> (6Z,9Z,12Z,15Z,18Z,21Z)-tetracosahexaenoyl-CoA [endoplasmic reticulum] + AMP [endoplasmic reticulum] + PPi [endoplasmic reticulum] | several | - | ACSL3 | -